A KEGG organism pathway
Organism: Acidovorax sp. KKS102 (Prokaryotes > Bacteria > Betaproteobacteria > Acidovorax)
The steps and any description are KEGG's general ones. This genome's genes are matched to them by orthology.

Reaction sequence 1:
1) Biphenyl => cis-2,3-Dihydro-2,3-dihydroxybiphenyl. Biphenyl + Oxygen + NADH + H+ <=> cis-2,3-Dihydro-2,3-dihydroxybiphenyl + NAD+ (R05263, EC 1.14.12.18). Catalysed by biphenyl 2,3-dioxygenase subunit alpha: bphA1 (C380_15925); biphenyl 2,3-dioxygenase subunit beta: bphA2 (C380_15930); biphenyl 2,3-dioxygenase ferredoxin component: bphA3 (C380_15935). Alternatively: Biphenyl + Oxygen + NADPH + H+ <=> cis-2,3-Dihydro-2,3-dihydroxybiphenyl + NADP+ (R05264, EC 1.14.12.18). Catalysed by biphenyl 2,3-dioxygenase subunit alpha: bphA1; biphenyl 2,3-dioxygenase subunit beta: bphA2; biphenyl 2,3-dioxygenase ferredoxin component: bphA3.
2) cis-2,3-Dihydro-2,3-dihydroxybiphenyl => Biphenyl-2,3-diol. cis-2,3-Dihydro-2,3-dihydroxybiphenyl + NAD+ <=> Biphenyl-2,3-diol + NADH + H+ (R05239, EC 1.3.1.56). Catalysed by cis-2,3-dihydrobiphenyl-2,3-diol dehydrogenase: bphB (C380_15940).
3) Biphenyl-2,3-diol => 2-Hydroxy-6-oxo-6-phenylhexa-2,4-dienoate. Biphenyl-2,3-diol + Oxygen <=> 2-Hydroxy-6-oxo-6-phenylhexa-2,4-dienoate (R03462, EC 1.13.11.39). Catalysed by biphenyl-2,3-diol 1,2-dioxygenase: bphC (C380_15945).
4) 2-Hydroxy-6-oxo-6-phenylhexa-2,4-dienoate => 2-Hydroxy-2,4-pentadienoate + Benzoate. 2-Hydroxy-6-oxo-6-phenylhexa-2,4-dienoate + H2O <=> Benzoate + 2-Hydroxy-2,4-pentadienoate (R02606, EC 3.7.1.8). Catalysed by 2,6-dioxo-6-phenylhexa-3-enoate hydrolase: bphD (C380_15950).
5) New starting compound: 4-Chlorobiphenyl => cis-2,3-Dihydro-2,3-dihydroxy-4'-chlorobiphenyl. 4-Chlorobiphenyl + Oxygen + NADH + H+ <=> cis-2,3-Dihydro-2,3-dihydroxy-4'-chlorobiphenyl + NAD+ (R05261, EC 1.14.12.18). Catalysed by biphenyl 2,3-dioxygenase subunit alpha: bphA1; biphenyl 2,3-dioxygenase subunit beta: bphA2; biphenyl 2,3-dioxygenase ferredoxin component: bphA3. Alternatively: 4-Chlorobiphenyl + Oxygen + NADPH + H+ <=> cis-2,3-Dihydro-2,3-dihydroxy-4'-chlorobiphenyl + NADP+ (R05262, EC 1.14.12.18). Catalysed by biphenyl 2,3-dioxygenase subunit alpha: bphA1; biphenyl 2,3-dioxygenase subunit beta: bphA2; biphenyl 2,3-dioxygenase ferredoxin component: bphA3.
6) cis-2,3-Dihydro-2,3-dihydroxy-4'-chlorobiphenyl => 2,3-Dihydroxy-4'-chlorobiphenyl. cis-2,3-Dihydro-2,3-dihydroxy-4'-chlorobiphenyl + NAD+ <=> 2,3-Dihydroxy-4'-chlorobiphenyl + NADH + H+ (R05241, EC 1.3.1.56). Catalysed by cis-2,3-dihydrobiphenyl-2,3-diol dehydrogenase: bphB.
7) 2,3-Dihydroxy-4'-chlorobiphenyl => 2-Hydroxy-6-oxo-6-(4'-chlorophenyl)-hexa-2,4-dienoate. 2,3-Dihydroxy-4'-chlorobiphenyl + Oxygen <=> 2-Hydroxy-6-oxo-6-(4'-chlorophenyl)-hexa-2,4-dienoate (R05245, EC 1.13.11.39). Catalysed by biphenyl-2,3-diol 1,2-dioxygenase: bphC.
8) 2-Hydroxy-6-oxo-6-(4'-chlorophenyl)-hexa-2,4-dienoate => 2-Hydroxy-2,4-pentadienoate + 4-Chlorobenzoate. 2-Hydroxy-6-oxo-6-(4'-chlorophenyl)-hexa-2,4-dienoate + H2O <=> 4-Chlorobenzoate + 2-Hydroxy-2,4-pentadienoate (R05359, EC 3.7.1.8). Catalysed by 2,6-dioxo-6-phenylhexa-3-enoate hydrolase: bphD.

Reaction sequence 2 (genes listed for only part of it):
1) trans-Cinnamate => cis-3-(3-Carboxyethenyl)-3,5-cyclohexadiene-1,2-diol. trans-Cinnamate + Oxygen + NADH + H+ <=> cis-3-(3-Carboxyethenyl)-3,5-cyclohexadiene-1,2-diol + NAD+ (R06783, EC 1.14.12.19). Catalysed by 3-phenylpropionate/trans-cinnamate dioxygenase ferredoxin reductase component: bphA4 (C380_15960).
2) cis-3-(3-Carboxyethenyl)-3,5-cyclohexadiene-1,2-diol => trans-2,3-Dihydroxycinnamate. Reaction R06785. No gene is listed for this step.
3) From the substrate of step 1: trans-Cinnamate => trans-3-Hydroxycinnamate. Reaction R06781. No gene is listed for this step.
4) trans-3-Hydroxycinnamate => trans-2,3-Dihydroxycinnamate. trans-3-Hydroxycinnamate + Oxygen + NADH + H+ <=> trans-2,3-Dihydroxycinnamate + H2O + NAD+ (R06787, EC 1.14.13.127). Catalysed by 3-(3-hydroxy-phenyl)propionate hydroxylase: C380_21505.
5) trans-2,3-Dihydroxycinnamate => 2-Hydroxy-6-ketononatrienedioate. Reaction R06788. No gene is listed for this step.
6) 2-Hydroxy-6-ketononatrienedioate => 2-Hydroxy-2,4-pentadienoate. Reaction R06789. No gene is listed for this step.
7) 2-Hydroxy-2,4-pentadienoate => 4-Hydroxy-2-oxopentanoate. 2-Hydroxy-2,4-pentadienoate + H2O <=> 4-Hydroxy-2-oxopentanoate (R02601, EC 4.2.1.80). Catalysed by 2-keto-4-pentenoate hydratase: C380_10660, bphE (C380_15905), C380_21735.
8) 4-Hydroxy-2-oxopentanoate => Acetaldehyde. Acetaldehyde + Pyruvate <=> 4-Hydroxy-2-oxopentanoate (R00750, EC 4.1.3.39). Catalysed by 4-hydroxy 2-oxovalerate aldolase: bphF (C380_15915).
9) Acetaldehyde => Acetyl-CoA. Acetaldehyde + CoA + NAD+ <=> Acetyl-CoA + NADH + H+ (R00228, EC 1.2.1.10). Catalysed by acetaldehyde dehydrogenase: bphG (C380_15910).

Further reactions:
2-Hydroxymuconate <=> gamma-Oxalocrotonate (R03966, EC 5.3.2.6). Catalysed by 4-oxalocrotonate tautomerase: C380_06450, C380_22355.
2-Hydroxy-5-methyl-cis,cis-muconate <=> 2-Oxo-5-methyl-cis-muconate (R05389, EC 5.3.2.6). Catalysed by 4-oxalocrotonate tautomerase: C380_06450, C380_22355.
p-Tolualdehyde => Toluate. p-Tolualdehyde + NADP+ + H2O <=> Toluate + NADPH + H+ (R05289, EC 1.2.1.28). Catalysed by benzaldehyde dehydrogenase (NAD): C380_17395, C380_23545.
2-Methylbenzaldehyde => o-Toluate. 2-Methylbenzaldehyde + NADP+ + H2O <=> o-Toluate + NADPH + H+ (R05663, EC 1.2.1.28). Catalysed by benzaldehyde dehydrogenase (NAD): C380_17395, C380_23545.
3-Methylbenzaldehyde => m-Methylbenzoate. 3-Methylbenzaldehyde + NADP+ + H2O <=> m-Methylbenzoate + NADPH + H+ (R05664, EC 1.2.1.28). Catalysed by benzaldehyde dehydrogenase (NAD): C380_17395, C380_23545.
Naphthalene => cis-1,2-Dihydronaphthalene-1,2-diol. Naphthalene + Oxygen + NADH + H+ <=> cis-1,2-Dihydronaphthalene-1,2-diol + NAD+ (R02968, EC 1.14.12.12). Catalysed by naphthalene 1,2-dioxygenase ferredoxin component: C380_09990; naphthalene 1,2-dioxygenase ferredoxin reductase component: C380_10005.
2-Hydroxy-5-carboxymethylmuconate semialdehyde => 5-Carboxymethyl-2-hydroxymuconate. 2-Hydroxy-5-carboxymethylmuconate semialdehyde + NAD+ + H2O <=> 5-Carboxymethyl-2-hydroxymuconate + NADH + H+ (R04418, EC 1.1.1.312). Catalysed by 2-hydroxy-4-carboxymuconate semialdehyde hemiacetal dehydrogenase: C380_22695.
5-Carboxymethyl-2-hydroxymuconate <=> 5-Carboxy-2-oxohept-3-enedioate (R04379, EC 5.3.3.10). Catalysed by 5-carboxymethyl-2-hydroxymuconate isomerase: C380_18985.
2-Oxo-2,3-dihydrofuran-5-acetate => 3-Oxoadipate. 2-Oxo-2,3-dihydrofuran-5-acetate + H2O <=> 3-Oxoadipate (R02991, EC 3.1.1.24). Catalysed by 3-oxoadipate enol-lactonase: hydrolase (C380_21410).
Benzaldehyde => Benzoate. Benzaldehyde + NAD+ + H2O <=> Benzoate + NADH + H+ (R01419, EC 1.2.1.28). Catalysed by benzaldehyde dehydrogenase (NAD): C380_17395, C380_23545.
2-Carboxy-2,5-dihydro-5-oxofuran-2-acetate => 2-Oxo-2,3-dihydrofuran-5-acetate. 2-Carboxy-2,5-dihydro-5-oxofuran-2-acetate <=> 2-Oxo-2,3-dihydrofuran-5-acetate + CO2 (R03470, EC 4.1.1.44). Catalysed by 4-carboxymuconolactone decarboxylase: C380_10615, C380_13025.
4-Hydroxybenzoate => 3,4-Dihydroxybenzoate. 4-Hydroxybenzoate + Oxygen + NADPH + H+ <=> 3,4-Dihydroxybenzoate + NADP+ + H2O (R01298, EC 1.14.13.2). Catalysed by p-hydroxybenzoate 3-monooxygenase: C380_01240, C380_19695.
3-Hydroxybenzaldehyde => 3-Hydroxybenzoate. 3-Hydroxybenzaldehyde + NAD+ + H2O <=> 3-Hydroxybenzoate + NADH + H+ (R07667, EC 1.2.1.28). Catalysed by benzaldehyde dehydrogenase (NAD): C380_17395, C380_23545.
2-Hydroxy-5-carboxymethylmuconate semialdehyde => 5-Carboxymethyl-2-hydroxymuconate. 2-Hydroxy-5-carboxymethylmuconate semialdehyde + NADP+ + H2O <=> 5-Carboxymethyl-2-hydroxymuconate + NADPH + H+ (R04419, EC 1.1.1.312). Catalysed by 2-hydroxy-4-carboxymuconate semialdehyde hemiacetal dehydrogenase: C380_22695.
Phenol => 4-Hydroxybenzoate. 4-Hydroxybenzoate <=> Phenol + CO2 (R01238, EC 4.1.1.61). Catalysed by flavin prenyltransferase: C380_23730.
epsilon-Caprolactone => 6-Hydroxyhexanoic acid. epsilon-Caprolactone + H2O <=> 6-Hydroxyhexanoic acid (R03751, EC 3.1.1.17). Catalysed by gluconolactonase: C380_13035.
1,1-Dichloro-2,2-bis(4-chlorophenyl)ethylene => cis-3-[2,2-Dichloro-1-(4-chlorophenyl)vinyl]-6-chlorocyclohexa-3,5-diene-1,2-diol. 1,1-Dichloro-2,2-bis(4-chlorophenyl)ethylene + NADH + H+ + Oxygen <=> cis-3-[2,2-Dichloro-1-(4-chlorophenyl)vinyl]-6-chlorocyclohexa-3,5-diene-1,2-diol + NAD+ (R05475, EC 1.14.12.-). Catalysed by biphenyl 2,3-dioxygenase subunit alpha: bphA1; biphenyl 2,3-dioxygenase subunit beta: bphA2; biphenyl 2,3-dioxygenase ferredoxin component: bphA3.
1,1-Dichloro-2-(dihydroxy-4'-chlorophenyl)-2-(4'-chlorophenyl)ethylene => 6-Oxo-2-hydroxy-7-(4'-chlorophenyl)-3,8,8-trichloroocta-2E,4E,7E-trienoate. 1,1-Dichloro-2-(dihydroxy-4'-chlorophenyl)-2-(4'-chlorophenyl)ethylene + Oxygen <=> 6-Oxo-2-hydroxy-7-(4'-chlorophenyl)-3,8,8-trichloroocta-2E,4E,7E-trienoate (R05256, EC 1.13.11.-). Catalysed by biphenyl-2,3-diol 1,2-dioxygenase: bphC.
3-(3-Hydroxyphenyl)propanoic acid => 3-(2,3-Dihydroxyphenyl)propanoate. 3-(3-Hydroxyphenyl)propanoic acid + Oxygen + NADH + H+ <=> 3-(2,3-Dihydroxyphenyl)propanoate + H2O + NAD+ (R06786, EC 1.14.13.127). Catalysed by 3-(3-hydroxy-phenyl)propionate hydroxylase: C380_21505.
Phenylpropanoate => cis-3-(Carboxy-ethyl)-3,5-cyclo-hexadiene-1,2-diol. Phenylpropanoate + Oxygen + NADH + H+ <=> cis-3-(Carboxy-ethyl)-3,5-cyclo-hexadiene-1,2-diol + NAD+ (R06782, EC 1.14.12.19). Catalysed by 3-phenylpropionate/trans-cinnamate dioxygenase ferredoxin reductase component: bphA4.
1-Methylnaphthalene => cis-1,2-Dihydroxy-1,2-dihydro-8-methylnaphthalene. 1-Methylnaphthalene + Oxygen + NADH + H+ <=> cis-1,2-Dihydroxy-1,2-dihydro-8-methylnaphthalene + NAD+ (R06909, EC 1.14.12.12). Catalysed by naphthalene 1,2-dioxygenase ferredoxin component: C380_09990; naphthalene 1,2-dioxygenase ferredoxin reductase component: C380_10005.
1-Hydroxymethylnaphthalene => 1-Naphthaldehyde. 1-Hydroxymethylnaphthalene + NAD+ <=> 1-Naphthaldehyde + NADH + H+ (R06917, EC 1.1.1.1). Catalysed by S-(hydroxymethyl)glutathione dehydrogenase / alcohol dehydrogenase: C380_16975.
(2-Naphthyl)methanol => 2-Naphthaldehyde. (2-Naphthyl)methanol + NAD+ <=> 2-Naphthaldehyde + NADH + H+ (R06927, EC 1.1.1.1). Catalysed by S-(hydroxymethyl)glutathione dehydrogenase / alcohol dehydrogenase: C380_16975.
Nitrobenzene => Catechol. Nitrobenzene + Oxygen + NADH + H+ <=> Catechol + Nitrite + NAD+ (R07706, EC 1.14.12.23). Catalysed by naphthalene 1,2-dioxygenase ferredoxin component: C380_09990; naphthalene 1,2-dioxygenase ferredoxin reductase component: C380_10005.
2,4-Dinitrotoluene => 4-Methyl-5-nitrocatechol. 2,4-Dinitrotoluene + NADH + Oxygen + H+ <=> 4-Methyl-5-nitrocatechol + NAD+ + Nitrite (R09233, EC 1.14.12.24). Catalysed by naphthalene 1,2-dioxygenase ferredoxin component: C380_09990; naphthalene 1,2-dioxygenase ferredoxin reductase component: C380_10005.

This pathway is Degradation of aromatic compounds - Acidovorax sp. KKS102.
KEGG pathway ack01220
Class: Pathway map

Microorganisms are known to be capable of degrading diverse chemical substances including man-made chemicals in the environment that are mostly aromatic compounds. This diagram illustrates combination patterns of reaction modules for biodegradation of aromatic compounds, consisting of three main types of ring dihydroxylation modules, followed by meta- or ortho-cleavage modules, together with an optional preprocessing module for converting methyl group to carboxyl group on the aromatic ring.
